Fatty acid biosynthesis in Saccharomyces cerevisiae S288C
Subsystem of Model Exported from COBRA Toolbox (hongzhonglu/yeast_GEM_multi_omics_analysis), a genome-scale metabolic model of Saccharomyces cerevisiae S288C. It holds 19 reactions and 11 genes.

- acetyl-CoA + ATP + bicarbonate => ADP + H+ + malonyl-CoA + phosphate in the cytoplasm. acetyl-CoA carboxylase, reaction, encoded by BPL1 and ACC1.
- acetyl-CoA + 21 H+ + 7 malonyl-CoA + 14 NADPH => 7 CO2 + 7 CoA + 7 H2O + 14 NADP(+) + palmitoyl-CoA in the cytoplasm. fatty-acyl-CoA synthase (n-C16:0CoA), encoded by FAS1 and FAS2.
- acetyl-CoA + 24 H+ + 8 malonyl-CoA + 16 NADPH => 8 CO2 + 8 CoA + 8 H2O + 16 NADP(+) + stearoyl-CoA in the cytoplasm. fatty-acyl-CoA synthase (n-C18:0CoA), encoded by FAS1 and FAS2.
- carboxyacetyl-ACP + H+ + butanoyl-ACP => CO2 + ACP1 + 3-oxo-hexanoyl-ACP in the cytoplasm. B-ketoacyl-ACP synthase (3-oxo-hexanoyl-ACP), encoded by CEM1 and ACP1.
- acetyl-CoA + ACP1 <=> acetyl-ACP + CoA in the cytoplasm. acetyl-CoA ACP transacylase, encoded by ACP1.
- acetyl-ACP + carboxyacetyl-ACP + H+ => CO2 + ACP1 + acetoacetyl-ACP in the cytoplasm. B-ketoacyl-ACP synthase (acetoacetyl-ACP), encoded by CEM1 and ACP1.
- carboxyacetyl-ACP + H+ + hexanoyl-ACP => CO2 + ACP1 + 3-oxo-octanoyl-ACP in the cytoplasm. B-ketoacyl-ACP synthase (3-oxo-octanoyl-ACP), encoded by CEM1 and ACP1.
- 3-hydroxybutanoyl-ACP <=> H2O + trans-but-2-enoyl-ACP in the cytoplasm. 3-hydroxyacyl-thioester dehydratase (trans-but-2-enoyl-ACP), encoded by HTD2.
- 3-hydroxyhexanoyl-ACP <=> H2O + trans-hex-2-enoyl-ACP in the cytoplasm. 3-hydroxyacyl-thioester dehydratase (trans-hex-2-enoyl-ACP), encoded by HTD2.
- 3-hydroxyoctanoyl-ACP <=> H2O + trans-oct-2-enoyl-ACP in the cytoplasm. 3-hydroxyacyl-thioester dehydratase (trans-oct-2-enoyl-ACP), encoded by HTD2. MetaNetX ID curated (PR #220)
- CoA + ATP + palmitoleate <=> palmitoleoyl-CoA(4-) + AMP + diphosphate in the cytoplasm. fatty-acid--CoA ligase (hexadecenoate), ER membrane, encoded by FAA4 or FAA1.
- CoA + ATP + stearate <=> stearoyl-CoA + AMP + diphosphate in the cytoplasm. fatty-acid--CoA ligase (octadecanoate), ER membrane, encoded by FAA4 or FAA1.
- ATP + CoA + lignoceric acid <=> AMP + diphosphate + tetracosanoyl-CoA in the cytoplasm. fatty-acid--CoA ligase (lignoceric acid), cell envelope, encoded by FAA3.
- CoA + ATP + behenate <=> docosanoyl-CoA + AMP + diphosphate in the cytoplasm. fatty-acid--CoA ligase (behenate), ER membrane, encoded by FAT1.
- CoA + ATP + lignoceric acid <=> tetracosanoyl-CoA + AMP + diphosphate in the cytoplasm. fatty-acid--CoA ligase (lignoceric acid), ER membrane, encoded by FAT1.
- CoA + ATP + cerotic acid <=> hexacosanoyl-CoA + AMP + diphosphate in the cytoplasm. fatty-acid--CoA ligase (cerotic acid), ER membrane, encoded by FAT1.
- CoA + ATP + behenate <=> diphosphate + AMP + docosanoyl-CoA in the cytoplasm. fatty-acid--CoA ligase (behenate), lipid particle, encoded by FAT1.
- CoA + ATP + lignoceric acid <=> diphosphate + AMP + tetracosanoyl-CoA in the cytoplasm. fatty-acid--CoA ligase (lignoceric acid), lipid particle, encoded by FAT1.
- CoA + ATP + cerotic acid <=> diphosphate + AMP + hexacosanoyl-CoA in the cytoplasm. fatty-acid--CoA ligase (cerotic acid), lipid particle, encoded by FAT1.